AGORA2 Staphylococcus aureus subsp aureus ED98: Inositol phosphate metabolism
Organism: Staphylococcus aureus subsp aureus ED98
3 reactions and 1 gene.

reaction | equation | compartment | EC | gene rule | PMID
MI1PP: Myo-Inositol 1-Phosphatase | H2O + 1D-myo-inositol 1-phosphate(2-) -> myo-inositol + phosphate | cytosol | 3.1.3.25 | SAAV_RS05535 | -
MI3PP: Myo-Inositol 3-Phosphatase | H2O + 1D-myo-inositol 3-phosphate(2-) -> myo-inositol + phosphate | cytosol | 3.1.3.25 | SAAV_RS05535 | -
MI4PP: Myo-Inositol 4-Phosphatase | H2O + 1D-myo-inositol 4-phosphate(2-) -> myo-inositol + phosphate | cytosol | 3.1.3.25 | SAAV_RS05535 | -